# Cardiolipin Biosynthesis CL(18:0/18:0/20:0/20:4(5Z,8Z,11Z,14Z)) (SMP0084436, PW085454)

Organism: Caenorhabditis elegans
Category: Metabolite Pathway / Metabolic

## Summary
Cardiolipin (CL) is an important component of the inner mitochondrial membrane where it constitutes about 20% of the total lipid composition. It is essential for the optimal function of numerous enzymes that are involved in mitochondrial energy metabolism (Wikipedia). Cardiolipin biosynthesis occurs mainly in the mitochondria, but there also exists an alternative synthesis route for CDP-diacylglycerol that takes place in the endoplasmic reticulum. This second route may supplement this pathway. All membrane-localized enzymes are coloured dark green in the image. First, dihydroxyacetone phosphate (or glycerone phosphate) from glycolysis is used by the cytosolic enzyme glycerol-3-phosphate dehydrogenase [NAD(+)] to synthesize sn-glycerol 3-phosphate. Second, the mitochondrial outer membrane enzyme glycerol-3-phosphate acyltransferase esterifies an acyl-group to the sn-1 position of sn-glycerol 3-phosphate to form 1-acyl-sn-glycerol 3-phosphate (lysophosphatidic acid or LPA). Third, the enzyme 1-acyl-sn-glycerol-3-phosphate acyltransferase converts LPA into phosphatidic acid (PA or 1,2-diacyl-sn-glycerol 3-phosphate) by esterifying an acyl-group to the sn-2 position of the glycerol backbone. PA is then transferred to the inner mitochondrial membrane to continue cardiolipin synthesis. Fourth, magnesium-dependent phosphatidate cytidylyltransferase catalyzes the conversion of PA into CDP-diacylglycerol. Fifth, CDP-diacylglycerol--glycerol-3-phosphate 3-phosphatidyltransferase synthesizes phosphatidylglycerophosphate (PGP). Sixth, phosphatidylglycerophosphatase and protein-tyrosine phosphatase dephosphorylates PGP to form phosphatidylglycerol (PG). Last, cardiolipin synthase catalyzes the synthesis of cardiolipin by transferring a phosphatidyl group from a second CDP-diacylglycerol to PG.

## Proteins
Probable glycerol-3-phosphate dehydrogenase 2 (gpdh-2, P34517); Probable cardiolipin synthase (CMP-forming) (crls-1, O01916); Uncharacterized protein (F13D11.3, Q19388); CDP-diacylglycerol--glycerol-3-phosphate 3-phosphatidyltransferase (pgs-1, Q9BL79); Phosphatidate cytidylyltransferase (cdgs-1, P53439); Putative 1-acyl-sn-glycerol-3-phosphate acyltransferase acl-1 (acl-1, Q93841); Probable glycerol-3-phosphate acyltransferase, mitochondrial (acl-6, Q22949)

## Metabolites
CDP-DG(18:0/18:0); CDP-DG(20:0/20:4(5Z,8Z,11Z,14Z)); CL(18:0/18:0/20:0/20:4(5Z,8Z,11Z,14Z)); Coenzyme A; Cytidine monophosphate; Cytidine triphosphate; Dihydroxyacetone phosphate; Glycerol 3-phosphate; Hydrogen Ion; LPA(18:0/0:0); NAD; NADH; PA(18:0/18:0); PG(18:0/18:0); PGP(18:0/18:0); Phosphate; Pyrophosphate; Stearoyl-CoA; Water

## Steps
1. NADH + Dihydroxyacetone phosphate + Hydrogen Ion => NAD + Glycerol 3-phosphate; catalyst: Glycerol-3-phosphate dehydrogenase [NAD(+)], cytoplasmic (gpdh-2)
2. Stearoyl-CoA + Glycerol 3-phosphate => Coenzyme A + LPA(18:0/0:0); catalyst: Probable glycerol-3-phosphate acyltransferase, mitochondrial (acl-6)
3. Stearoyl-CoA + LPA(18:0/0:0) => Coenzyme A + PA(18:0/18:0); catalyst: Putative 1-acyl-sn-glycerol-3-phosphate acyltransferase acl-1 (acl-1)
4. Transport: PA(18:0/18:0) [Mitochondrial Outer Membrane] => PA(18:0/18:0) [Mitochondrial Inner Membrane]
5. Cytidine triphosphate + PA(18:0/18:0) => Pyrophosphate + CDP-DG(18:0/18:0); catalyst: Phosphatidate cytidylyltransferase (cdgs-1); EC 2.7.7.41
6. CDP-DG(18:0/18:0) + Glycerol 3-phosphate => Cytidine monophosphate + PGP(18:0/18:0); catalyst: CDP-diacylglycerol--glycerol-3-phosphate 3-phosphatidyltransferase (pgs-1); EC 2.7.8.5
7. Water + PGP(18:0/18:0) => PG(18:0/18:0) + Phosphate; catalyst: Uncharacterized protein (F13D11.3)
8. PG(18:0/18:0) + CDP-DG(20:0/20:4(5Z,8Z,11Z,14Z)) => Cytidine monophosphate + CL(18:0/18:0/20:0/20:4(5Z,8Z,11Z,14Z)); catalyst: Probable cardiolipin synthase (CMP-forming) (crls-1)

## Linked pathways
Glycolysis via Dihydroxyacetone phosphate

## References
PMID 22409430, PMID 28978773, PMID 26121959, PMID 7906398, PMID 9851916, PMID 24449268